Pathway: Amino sugar and nucleotide sugar metabolism - Yersinia enterocolitica (type O:5) YE53/03
KEGG pathway yee00520
Organism: Yersinia enterocolitica (type O:5) YE53/03 (Prokaryotes > Bacteria > Enterobacteria > Yersinia)
The steps and any description are KEGG's general ones. This genome's genes are matched to them by orthology.
Class: Metabolism > Carbohydrate metabolism

[UDP-MurNAc biosynthesis, Fru-6P => UDP-MurNAc (module M00995, complete in this genome)]
(1) D-Fructose 6-phosphate => D-Glucosamine 6-phosphate. L-Glutamine + D-Fructose 6-phosphate <=> L-Glutamate + D-Glucosamine 6-phosphate (R00768, EC 2.6.1.16). Catalysed by glutamine---fructose-6-phosphate transaminase (isomerizing): glmS (YE5303_40541).
(2) D-Glucosamine 6-phosphate <=> alpha-D-Glucosamine 1-phosphate. alpha-D-Glucosamine 1-phosphate <=> D-Glucosamine 6-phosphate (R02060, EC 5.4.2.10). Catalysed by phosphoglucosamine mutase: mrsA (YE5303_29061).
(3) alpha-D-Glucosamine 1-phosphate => N-Acetyl-alpha-D-glucosamine 1-phosphate. Acetyl-CoA + alpha-D-Glucosamine 1-phosphate <=> CoA + N-Acetyl-alpha-D-glucosamine 1-phosphate (R05332, EC 2.3.1.157). Catalysed by bifunctional UDP-N-acetylglucosamine pyrophosphorylase / glucosamine-1-phosphate N-acetyltransferase: glmU (YE5303_40551).
(4) N-Acetyl-alpha-D-glucosamine 1-phosphate => UDP-N-acetyl-alpha-D-glucosamine. UTP + N-Acetyl-alpha-D-glucosamine 1-phosphate <=> Diphosphate + UDP-N-acetyl-alpha-D-glucosamine (R00416, EC 2.7.7.23). Catalysed by bifunctional UDP-N-acetylglucosamine pyrophosphorylase / glucosamine-1-phosphate N-acetyltransferase: glmU.
(5) UDP-N-acetyl-alpha-D-glucosamine => UDP-N-acetyl-3-(1-carboxyvinyl)-D-glucosamine. Phosphoenolpyruvate + UDP-N-acetyl-alpha-D-glucosamine <=> UDP-N-acetyl-3-(1-carboxyvinyl)-D-glucosamine + Orthophosphate (R00660, EC 2.5.1.7). Catalysed by UDP-N-acetylglucosamine 1-carboxyvinyltransferase: murA (YE5303_02171).
(6) UDP-N-acetyl-3-(1-carboxyvinyl)-D-glucosamine => UDP-N-acetylmuramate. UDP-N-acetylmuramate + NAD+ <=> UDP-N-acetyl-3-(1-carboxyvinyl)-D-glucosamine + NADH + H+ (R03191, EC 1.3.1.98). Catalysed by UDP-N-acetylmuramate dehydrogenase: murB (YE5303_43651). Alternatively: UDP-N-acetylmuramate + NADP+ <=> UDP-N-acetyl-3-(1-carboxyvinyl)-D-glucosamine + NADPH + H+ (R03192, EC 1.3.1.98). Catalysed by UDP-N-acetylmuramate dehydrogenase: murB.

[UDP-Glc biosynthesis, Glc => UDP-Glc (module M00549, complete in this genome)]
(1) alpha-D-Glucose => alpha-D-Glucose 6-phosphate. ATP + alpha-D-Glucose <=> ADP + alpha-D-Glucose 6-phosphate (R01786, EC 2.7.1.2). Catalysed by glucokinase: glk (YE5303_09801).
(2) alpha-D-Glucose 6-phosphate <=> D-Glucose 1-phosphate. D-Glucose 1-phosphate <=> alpha-D-Glucose 6-phosphate (R00959, EC 5.4.2.2). Catalysed by phosphoglucomutase: pgm (YE5303_33971).
(3) D-Glucose 1-phosphate <=> UDP-glucose. UTP + D-Glucose 1-phosphate <=> Diphosphate + UDP-glucose (R00289, EC 2.7.7.9). Catalysed by UTP--glucose-1-phosphate uridylyltransferase: galF (YE5303_32061), galU (YE5303_32071).

[UDP-Gal biosynthesis, Gal => UDP-Gal (module M00554, complete in this genome)]
(1) alpha-D-Galactose => alpha-D-Galactose 1-phosphate. ATP + alpha-D-Galactose <=> ADP + alpha-D-Galactose 1-phosphate (R01092, EC 2.7.1.6). Catalysed by galactokinase: galA (YE5303_33471).
(2) alpha-D-Galactose 1-phosphate <=> UDP-alpha-D-galactose. UDP-glucose + alpha-D-Galactose 1-phosphate <=> D-Glucose 1-phosphate + UDP-alpha-D-galactose (R00955, EC 2.7.7.12). Catalysed by UDPglucose--hexose-1-phosphate uridylyltransferase: galB (YE5303_33461).

[Further reactions]
  1,6-Anhydro-N-acetyl-beta-muramate => N-Acetylmuramic acid 6-phosphate. ATP + 1,6-Anhydro-N-acetyl-beta-muramate + H2O <=> ADP + N-Acetylmuramic acid 6-phosphate (R12755, EC 2.7.1.170). Catalysed by anhydro-N-acetylmuramic acid kinase: YE5303_19851.
  UDP-glucose => UDP-glucuronate. UDP-glucose + H2O + 2 NAD+ <=> UDP-glucuronate + 2 NADH + 2 H+ (R00286, EC 1.1.1.22). Catalysed by UDPglucose 6-dehydrogenase: YE5303_17651.
  N-Acetyl-D-glucosamine => N-Acetyl-D-glucosamine 6-phosphate. ATP + N-Acetyl-D-glucosamine <=> ADP + N-Acetyl-D-glucosamine 6-phosphate (R01201, EC 2.7.1.59). Catalysed by N-acetylglucosamine kinase: YE5303_14971.
  D-Fructose 6-phosphate <=> D-Mannose 6-phosphate. D-Mannose 6-phosphate <=> D-Fructose 6-phosphate (R00772, EC 5.3.1.8). Catalysed by mannose-6-phosphate isomerase: manA (YE5303_18641), manA (YE5303_39531).
  UDP-glucose <=> UDP-alpha-D-galactose (R00291, EC 5.1.3.2). Catalysed by UDP-glucose 4-epimerase: galD (YE5303_33451), galE (YE5303_35421).
  D-Glucosamine 6-phosphate => D-Fructose 6-phosphate. D-Glucosamine 6-phosphate + H2O <=> D-Fructose 6-phosphate + Ammonia (R00765, EC 3.5.99.6). Catalysed by glucosamine-6-phosphate deaminase: glmD (YE5303_34161).
  UDP-N-acetyl-alpha-D-glucosamine <=> UDP-N-acetyl-D-mannosamine (R00420, EC 5.1.3.14). Catalysed by UDP-N-acetylglucosamine 2-epimerase (non-hydrolysing): nfrC (YE5303_41151).
  N-Acetyl-D-mannosamine => N-Acetyl-D-mannosamine 6-phosphate. ATP + N-Acetyl-D-mannosamine <=> ADP + N-Acetyl-D-mannosamine 6-phosphate (R02705, EC 2.7.1.60). Catalysed by N-acylmannosamine kinase: YE5303_09491.
  N-Acetyl-D-mannosamine 6-phosphate <=> N-Acetyl-D-glucosamine 6-phosphate. N-Acetyl-D-glucosamine 6-phosphate <=> N-Acetyl-D-mannosamine 6-phosphate (R02087, EC 5.1.3.9). Catalysed by N-acylglucosamine-6-phosphate 2-epimerase: YE5303_09481.
  N-Acetyl-D-glucosamine 6-phosphate => D-Glucosamine 6-phosphate. N-Acetyl-D-glucosamine 6-phosphate + H2O <=> D-Glucosamine 6-phosphate + Acetate (R02059, EC 3.5.1.25). Catalysed by N-acetylglucosamine-6-phosphate deacetylase: nagA (YE5303_34171).
  N-Acetyl-D-glucosamine => N-Acetyl-D-glucosamine 6-phosphate. Protein N(pi)-phospho-L-histidine + N-Acetyl-D-glucosamine <=> Protein histidine + N-Acetyl-D-glucosamine 6-phosphate (R05199, EC 2.7.1.193). Catalysed by sugar PTS system EIIA component: treD (YE5303_09621); N-acetylglucosamine PTS system EIICBA or EIICB component: nagE (YE5303_34151).
  Chitobiose => N-Acetyl-D-glucosamine. Chitobiose + H2O <=> 2 N-Acetyl-D-glucosamine (R00022, EC 3.2.1.52). Catalysed by beta-N-acetylhexosaminidase: YE5303_02751, ycfO (YE5303_14891); hexosaminidase: chb (YE5303_34111).
  N-Acetylmuramic acid 6-phosphate <=> N-Acetyl-D-glucosamine 6-phosphate. (R)-Lactate + N-Acetyl-D-glucosamine 6-phosphate <=> N-Acetylmuramic acid 6-phosphate + H2O (R08555, EC 4.2.1.126). Catalysed by N-acetylmuramic acid 6-phosphate etherase: YE5303_02731, YE5303_07821.
  N-Acetylmuramate => N-Acetylmuramic acid 6-phosphate. N-Acetylmuramate + Protein N(pi)-phospho-L-histidine <=> N-Acetylmuramic acid 6-phosphate + Protein histidine (R08559, EC 2.7.1.192). Catalysed by sugar PTS system EIIA component: treD; N-acetylmuramic acid PTS system EIICB component: YE5303_02721.
  alpha-D-Glucose 6-phosphate <=> beta-D-Fructose 6-phosphate (R02740, EC 5.3.1.9). Catalysed by glucose-6-phosphate isomerase: pgi (YE5303_00101).
  alpha-D-Glucose 6-phosphate <=> D-Fructose 6-phosphate (R13199, EC 5.3.1.9). Catalysed by glucose-6-phosphate isomerase: pgi.
  D-Glucose 1-phosphate <=> ADP-glucose. ATP + D-Glucose 1-phosphate <=> Diphosphate + ADP-glucose (R00948, EC 2.7.7.27). Catalysed by glucose-1-phosphate adenylyltransferase: glgC2 (YE5303_23831), glgC (YE5303_38421).
  D-Glucose 1-phosphate => dTDP-glucose. dTTP + D-Glucose 1-phosphate <=> Diphosphate + dTDP-glucose (R02328, EC 2.7.7.24). Catalysed by glucose-1-phosphate thymidylyltransferase: rffH (YE5303_41181).
  D-Mannose => D-Mannose 6-phosphate. Protein N(pi)-phospho-L-histidine + D-Mannose <=> Protein histidine + D-Mannose 6-phosphate (R02630, EC 2.7.1.191). Catalysed by mannose PTS system EIIAB component: gptB (YE5303_15781); mannose PTS system EIIC component: manY (YE5303_15771); mannose PTS system EIID component: gptB (YE5303_15761).
  D-Fructose => D-Fructose 6-phosphate. ATP + D-Fructose <=> ADP + D-Fructose 6-phosphate (R00760, EC 2.7.1.4). Catalysed by fructokinase: scrK (YE5303_27741), YE5303_36431, YE5303_39611.
  D-Glucose => alpha-D-Glucose 6-phosphate. Protein N(pi)-phospho-L-histidine + D-Glucose <=> Protein histidine + alpha-D-Glucose 6-phosphate (R02738, EC 2.7.1.199). Catalysed by sugar PTS system EIIA component: treD; glucose PTS system EIICB or EIICBA component: glcA (YE5303_14821); maltose/glucose PTS system EIICB component: malX (YE5303_18601).
  N-Acetyl-D-galactosamine => N-Acetyl-D-galactosamine 6-phosphate. N-Acetyl-D-galactosamine + Protein N(pi)-phospho-L-histidine <=> N-Acetyl-D-galactosamine 6-phosphate + Protein histidine (R08366, EC 2.7.1.-). Catalysed by N-acetylgalactosamine PTS system EIIA component: agaF (YE5303_21131); N-acetylgalactosamine PTS system EIIB component: YE5303_21101; N-acetylgalactosamine PTS system EIIC component: agaW (YE5303_21111); N-acetylgalactosamine PTS system EIID component: agaE (YE5303_21121).
  D-Galactosamine => D-Galactosamine 6-phosphate. D-Galactosamine + Protein N(pi)-phospho-L-histidine <=> D-Galactosamine 6-phosphate + Protein histidine (R08367, EC 2.7.1.-). Catalysed by N-acetylgalactosamine PTS system EIIA component: agaF.

[Compounds on the reference map, across all species]
UDP-glucose; D-Glucose; UDP-N-acetyl-alpha-D-glucosamine; UDP-alpha-D-galactose; D-Fructose 6-phosphate; D-Fructose; GDP-mannose; D-Glucose 1-phosphate; CMP-N-acetylneuraminate; N-Acetyl-D-glucosamine; D-Mannose; UDP-glucuronate; D-Xylose; UDP-D-xylose; D-Glucuronate; UDP-N-acetyl-D-galactosamine; D-Arabinose; L-Arabinose; alpha-D-Glucose; N-Acetylneuraminate; D-Mannose 6-phosphate; GDP-L-fucose; D-Glucosamine; D-Galacturonate; D-Glucosamine 6-phosphate; N-Acetyl-D-glucosamine 6-phosphate; GDP-glucose; alpha-D-Galactose 1-phosphate; Chitin; ADP-glucose; CDP-glucose; UDP-D-galacturonate; D-Mannose 1-phosphate; N-Acetyl-D-mannosamine; alpha-D-Glucose 6-phosphate; Pectin; Chitosan; UDP-L-arabinose; GDP-D-mannuronate; alpha-D-Galactose; Ferricytochrome b5; Ferrocytochrome b5; L-Fucose; UDP-N-acetylmuramate; N-Acetyl-D-galactosamine; UDP-N-acetyl-D-mannosamine; CDP-4-dehydro-6-deoxy-D-glucose; GDP-4-dehydro-6-deoxy-D-mannose; UDP-apiose; Chitobiose; CDP-abequose; UDP-L-rhamnose; GDP-L-galactose; 1,4-beta-D-Xylan; Arabinan; N-Acetylmuramate; GDP-6-deoxy-D-talose; L-Fucose 1-phosphate; GDP-6-deoxy-D-mannose; N-Glycoloyl-neuraminate; CDP-3,6-dideoxy-D-glucose; CDP-3,6-dideoxy-D-mannose; CMP-N-glycoloylneuraminate; UDP-alpha-D-galactofuranose; beta-L-Arabinose 1-phosphate; 1-Phospho-alpha-D-galacturonate; UDP-4-dehydro-6-deoxy-D-glucose; N-Acetyl-D-mannosamine 6-phosphate; CDP-4-dehydro-3,6-dideoxy-D-glucose; N-Acetyl-alpha-D-glucosamine 1-phosphate; UDP-N-acetyl-2-amino-2-deoxy-D-glucuronate; UDP-2-acetamido-4-dehydro-2,6-dideoxyglucose; UDP-2-acetamido-4-amino-2,4,6-trideoxy-alpha-D-glucose; UDP-N-acetyl-3-(1-carboxyvinyl)-D-glucosamine; D-Glucuronate 1-phosphate; D-Glucosaminide; alpha-D-Glucosamine 1-phosphate; UDP-N-acetyl-D-mannosaminouronate; N-Acetylneuraminate 9-phosphate; D-Galactosamine 6-phosphate; UDP-6-sulfoquinovose; UDP-N-acetyl-D-galactosaminuronic acid; GDP-L-gulose; UDP-L-Ara4N; UDP-L-Ara4FN; UDP-L-Ara4O; Undecaprenyl phosphate alpha-L-Ara4FN; Undecaprenyl phosphate alpha-L-Ara4N; alpha-D-Arabinopyranose 1-phosphate; N-Acetylmuramic acid 6-phosphate; GDP-D-arabinopyranose; CDP-4-dehydro-3,6-dideoxy-D-glucose epimer; CDP-ascarylose; UDP-4-keto-rhamnose; N-Acetyl-alpha-D-galactosamine 1-phosphate; UDP-L-arabinofuranose; UDP-2,3-diacetamido-2,3-dideoxy-alpha-D-glucuronate; UDP-2,3-diacetamido-2,3-dideoxy-alpha-D-mannuronate; 1,6-Anhydro-N-acetyl-beta-muramate; UDP-2-acetamido-2,6-dideoxy-beta-L-arabino-hexos-4-ulose; UDP-4-amino-4,6-dideoxy-N-acetyl-beta-L-altrosamine; UDP-2,4-bis(acetamido)-2,4,6-trideoxy-beta-L-altropyranose; 2,4-Bis(acetamido)-2,4,6-trideoxy-beta-L-altropyranose; Pseudaminic acid; CMP-pseudaminic acid; UDP-N,N'-diacetylbacillosamine; UDP-2-acetamido-3-amino-2,3-dideoxy-alpha-D-glucuronate; UDP-2-acetamido-2-deoxy-alpha-D-ribo-hex-3-uluronate; N,N'-Diacetyllegionaminate; CMP-N,N'-diacetyllegionaminate; 2,4-Diacetamido-2,4,6-trideoxy-D-mannopyranose; GDP-4-amino-4,6-dideoxy-alpha-D-mannose; GDP-4-acetamido-4,6-dideoxy-alpha-D-mannose; 3-Deoxy-D-glycero-D-galacto-non-2-ulopyranosonate; N-Acetylmuramic acid alpha-1-phosphate; 3-Deoxy-D-glycero-D-galacto-non-2-ulopyranosonate 9-phosphate; CMP-3-deoxy-D-glycero-D-galacto-non-2-ulopyranosonate; alpha-D-Galactosamine 1-phosphate

[Modules complete in this genome]
  UDP-Glc biosynthesis, Glc => UDP-Glc (M00549)
  UDP-Gal biosynthesis, Gal => UDP-Gal (M00554)
  UDP-GlcNAc biosynthesis, prokaryotes, Fru-6P => UDP-GlcNAc (M00909)
  UDP-MurNAc biosynthesis, Fru-6P => UDP-MurNAc (M00995)

[Related pathways]
  Glycolysis / Gluconeogenesis; Pentose and glucuronate interconversions; Fructose and mannose metabolism; Galactose metabolism; Ascorbate and aldarate metabolism; Starch and sucrose metabolism; Polyketide sugar unit biosynthesis; Acarbose and validamycin biosynthesis; Lipopolysaccharide biosynthesis; Peptidoglycan biosynthesis
